Butanoate metabolism in Pseudomonas fluorescens NCIMB 11764
Subsystem of AGORA2 Pseudomonas fluorescens NCIMB 11764, a genome-scale metabolic model of Pseudomonas fluorescens NCIMB 11764, version 2.01. It holds 8 reactions and 19 genes.
Reactions are grouped by the subsystem they have in other AGORA2 strains.

1. acetoin dehydrogenase complex (ACTNDH), EC 2.3.1.190
   (R)-Acetoin + CoA + NAD+ <=> Acetaldehyde + Acetyl-CoA + H+ + NADH  (cytoplasm)
   Genes: B723_RS19855 and unknown gene and B723_RS19865 and B723_RS19860
   MetaNetX MNXR9077

2. (R)-3-Hydroxybutanoate:NAD+ oxidoreductase (BDH), EC 1.1.1.30
   (R)-3-hydroxybutyrate + NAD+ <=> Acetoacetate + H+ + NADH  (cytoplasm)
   Genes: B723_RS19355
   MetaNetX MNXR943

3. glutaryl-CoA dehydrogenase (GLUTCOADH2), EC 1.3.8.6
   FAD + glutaryl-CoA(5-) + H+ => crotonoyl-CoA(4-) + CO2 + FADH2  (cytoplasm)
   MetaNetX MNXR83034

4. acyl-CoA dehydrogenase (butanoyl-CoA) (ACOAD1), EC 1.3.8.1
   crotonoyl-CoA(4-) + H+ + NADH <=> Butanoyl-CoA + NAD+  (cytoplasm)
   Genes: B723_RS22430 or B723_RS15230 or B723_RS31290 or B723_RS22420 or B723_RS28895 or B723_RS21995
   MetaNetX MNXR410

5. acyl-CoA dehydrogenase (butanoyl-CoA) (ACOAD1fi)
   Butanoyl-CoA + FAD => crotonoyl-CoA(4-) + FADH2  (cytoplasm)
   Genes: B723_RS26415

6. Hydroxymethylglutaryl-CoA lyase (HMGL), EC 4.1.3.4
   Hydroxymethylglutaryl-CoA => Acetoacetate + Acetyl-CoA  (cytoplasm)
   Genes: B723_RS12275 or B723_RS26405
   MetaNetX MNXR2984

7. acetoacetyl-CoA reductase reversible (PHPB2i)
   Acetoacetyl-CoA + H+ + NADPH => (S)-3-hydroxybutanoyl-CoA(4-) + NADP+  (cytoplasm)
   Genes: B723_RS17395 or B723_RS02550

8. (S)-3-Hydroxybutanoyl-coa[c] 3-epimerase (3HBCOAE), EC 5.1.2.3
   (S)-3-hydroxybutanoyl-CoA(4-) <=> (R)-3-hydroxybutanoyl-CoA(4-)  (cytoplasm)
   Genes: B723_RS06420 or B723_RS15390 or B723_RS18900 or B723_RS14720
   MetaNetX MNXR6494

Genes: B723_RS06420, B723_RS15390, B723_RS18900, B723_RS14720, B723_RS22430, B723_RS15230, B723_RS31290, B723_RS22420, B723_RS28895, B723_RS21995, B723_RS26415, B723_RS19855, B723_RS19865, B723_RS19860, B723_RS19355, B723_RS12275, B723_RS26405, B723_RS17395, B723_RS02550